Transport, Inner Membrane in an organism or community that the file does not name (part 1 of 2)
Subsystem of SRR9220176.asm1 (Gibbons-Lab/2021_microbiome_course_data), a genome-scale metabolic model of an organism or community that the file does not name. It holds 175 reactions and 113 genes.
The model file names no subsystems; reactions are grouped by the subsystem or pathway that their identifiers have in BiGG, VMH, KEGG or MetaCyc, so a group may be only a fragment of its pathway.

1. 1,2 diacylglycerol transport via flipping (periplasm to cytoplasm, n-C14:0) (12DGR140tipp)
   1,2-Diacyl-sn-glycerol (ditetradecanoyl, n-C14:0) [periplasm] => 1,2-Diacyl-sn-glycerol (ditetradecanoyl, n-C14:0) [cytosol]
   MetaNetX MNXR94676

2. 1,2 diacylglycerol transport via flipping (periplasm to cytoplasm, n-C14:1) (12DGR141tipp)
   1,2-Diacyl-sn-glycerol (ditetradec-7-enoyl, n-C14:1) [periplasm] => 1,2-Diacyl-sn-glycerol (ditetradec-7-enoyl, n-C14:1) [cytosol]
   MetaNetX MNXR94677

3. 1,2 diacylglycerol transport via flipping (periplasm to cytoplasm, n-C16:0) (12DGR160tipp)
   1,2-Diacyl-sn-glycerol (dihexadecanoyl, n-C16:0) [periplasm] => 1,2-Diacyl-sn-glycerol (dihexadecanoyl, n-C16:0) [cytosol]
   MetaNetX MNXR94678

4. 1,2 diacylglycerol transport via flipping (periplasm to cytoplasm, n-C16:1) (12DGR161tipp)
   1,2-Diacyl-sn-glycerol (dihexadec-9-enoyl, n-C16:1) [periplasm] => 1,2-Diacyl-sn-glycerol (dihexadec-9-enoyl, n-C16:1) [cytosol]
   MetaNetX MNXR94679

5. 1,2 diacylglycerol transport via flipping (periplasm to cytoplasm, n-C18:0) (12DGR180tipp)
   1,2-Diacyl-sn-glycerol (dioctadecanoyl, n-C18:0) [periplasm] => 1,2-Diacyl-sn-glycerol (dioctadecanoyl, n-C18:0) [cytosol]
   MetaNetX MNXR94680

6. 1,2 diacylglycerol transport via flipping (periplasm to cytoplasm, n-C18:1) (12DGR181tipp)
   1,2-Diacyl-sn-glycerol (dioctadec-11-enoyl, n-C18:1) [periplasm] => 1,2-Diacyl-sn-glycerol (dioctadec-11-enoyl, n-C18:1) [cytosol]
   MetaNetX MNXR94681

7. 2 5 diketo D gluconate transport via proton symport  reversible  periplasm (25DKGLCNt2rpp)
   2,5-diketo-D-gluconate [periplasm] + H+ [periplasm] => 2,5-diketo-D-gluconate [cytosol] + H+ [cytosol]

8. 2-Acyl-sn-glycero-3-phosphatidate (n-C12:0) transporter via facilitated diffusion (periplasm) (2AGPA120tipp)
   2-dodecanoyl-sn-glycerol 3-phosphate [periplasm] => 2-dodecanoyl-sn-glycerol 3-phosphate [cytosol]
   MetaNetX MNXR94743

9. 2-Acyl-sn-glycero-3-phosphatidate (n-C16:1) transporter via facilitated diffusion (periplasm) (2AGPA161tipp)
   2-hexadec-9-enoyl-sn-glycerol 3-phosphate [periplasm] => 2-hexadec-9-enoyl-sn-glycerol 3-phosphate [cytosol]
   MetaNetX MNXR94747

10. 2-Acyl-sn-glycero-3-phosphoethanolamine (n-C12:0) transporter via facilitated diffusion (periplasm) (2AGPE120tipp)
   2-Acyl-sn-glycero-3-phosphoethanolamine (n-C12:0) [periplasm] => 2-Acyl-sn-glycero-3-phosphoethanolamine (n-C12:0) [cytosol]
   MetaNetX MNXR94750

11. 2-Acyl-sn-glycero-3-phosphoethanolamine (n-C14:0) transporter via facilitated diffusion (periplasm) (2AGPE140tipp)
   2-Acyl-sn-glycero-3-phosphoethanolamine (n-C14:0) [periplasm] => 2-Acyl-sn-glycero-3-phosphoethanolamine (n-C14:0) [cytosol]
   MetaNetX MNXR94751

12. 2-Acyl-sn-glycero-3-phosphoethanolamine (n-C14:1) transporter via facilitated diffusion (periplasm) (2AGPE141tipp)
   2-Acyl-sn-glycero-3-phosphoethanolamine (n-C14:1) [periplasm] => 2-Acyl-sn-glycero-3-phosphoethanolamine (n-C14:1) [cytosol]
   MetaNetX MNXR94752

13. 2-Acyl-sn-glycero-3-phosphoethanolamine (n-C16:0) transporter via facilitated diffusion (periplasm) (2AGPE160tipp)
   2-Acyl-sn-glycero-3-phosphoethanolamine (n-C16:0) [periplasm] => 2-Acyl-sn-glycero-3-phosphoethanolamine (n-C16:0) [cytosol]
   MetaNetX MNXR94753

14. 2-Acyl-sn-glycero-3-phosphoethanolamine (n-C16:1) transporter via facilitated diffusion (periplasm) (2AGPE161tipp)
   2-Acyl-sn-glycero-3-phosphoethanolamine (n-C16:1) [periplasm] => 2-Acyl-sn-glycero-3-phosphoethanolamine (n-C16:1) [cytosol]
   MetaNetX MNXR94754

15. 2-Acyl-sn-glycero-3-phosphoethanolamine (n-C18:0) transporter via facilitated diffusion (periplasm) (2AGPE180tipp)
   2-Acyl-sn-glycero-3-phosphoethanolamine (n-C18:0) [periplasm] => 2-Acyl-sn-glycero-3-phosphoethanolamine (n-C18:0) [cytosol]
   MetaNetX MNXR94755

16. 2-Acyl-sn-glycero-3-phosphoethanolamine (n-C18:1) transporter via facilitated diffusion (periplasm) (2AGPE181tipp)
   2-Acyl-sn-glycero-3-phosphoethanolamine (n-C18:1) [periplasm] => 2-Acyl-sn-glycero-3-phosphoethanolamine (n-C18:1) [cytosol]
   MetaNetX MNXR94756

17. 2-Acyl-sn-glycero-3-phosphoglycerol (n-C16:1) transporter via facilitated diffusion (periplasm) (2AGPG161tipp)
   2-Acyl-sn-glycero-3-phosphoglycerol (n-C16:1) [periplasm] => 2-Acyl-sn-glycero-3-phosphoglycerol (n-C16:1) [cytosol]
   MetaNetX MNXR94768

18. H+/Isovalerate symport (periplasm) (3MBt2pp)
   3-Methylbutanoic acid [periplasm] + H+ [periplasm] => 3-Methylbutanoic acid [cytosol] + H+ [cytosol]
   Genes: k141_375_19
   MetaNetX MNXR94916

19. 5-Dehydro-D-gluconate transport via proton symport, reversible (periplasm) (5DGLCNt2rpp)
   5-Dehydro-D-gluconate [periplasm] + H+ [periplasm] => 5-Dehydro-D-gluconate [cytosol] + H+ [cytosol]
   Genes: k141_13_8
   Rhea 28819, 28820; MetaNetX MNXR95066

20. N-Acetyl-D-glucosamine transport via PEP:Pyr PTS  (periplasm) (ACGAptspp)
   N-Acetyl-D-glucosamine [periplasm] + Phosphoenolpyruvate [cytosol] => N-Acetyl-D-glucosamine 6-phosphate [cytosol] + Pyruvate [cytosol]
   Genes: k141_42_76 or k141_74_71 or (k141_42_76 and k141_74_71)
   MetaNetX MNXR95253

21. Acetate reversible transport via proton symport (periplasm) (ACt2rpp)
   Acetate [periplasm] + H+ [periplasm] => Acetate [cytosol] + H+ [cytosol]
   Genes: k141_375_19
   MetaNetX MNXR95429

22. Na+/Acetate symport (periplasm) (ACt4pp)
   Acetate [periplasm] + Sodium [periplasm] => Acetate [cytosol] + Sodium [cytosol]
   Genes: k141_375_19
   MetaNetX MNXR95430

23. Acetate transport in via proton symport (ACt5pp)
   Acetate [periplasm] + 2 H+ [periplasm] => Acetate [cytosol] + 2 H+ [cytosol]
   Genes: k141_327_26

24. Adenine transport via proton symport (reversible) (periplasm) (ADEt2rpp)
   Adenine [periplasm] + H+ [periplasm] => Adenine [cytosol] + H+ [cytosol]
   Genes: k141_196_3 or k141_307_3
   Rhea 28719, 28720; MetaNetX MNXR95446

25. AEP transport via ABC system periplasm (AEPabcpp)
   2-Aminoethylphosphonate [periplasm] + ATP [cytosol] + H2O [cytosol] => 2-Aminoethylphosphonate [cytosol] + ADP [cytosol] + H+ [cytosol] + Phosphate [cytosol]
   Genes: k141_259_21 or k141_27_61
   Rhea 32775, 32776; MetaNetX MNXR95498

26. D-alanyl-D-alanine (DalaDala) transport via ABC system (periplasm) (ALAALAabcpp)
   D-Alanyl-D-alanine [periplasm] + ATP [cytosol] + H2O [cytosol] => ADP [cytosol] + D-Alanyl-D-alanine [cytosol] + H+ [cytosol] + Phosphate [cytosol]
   Genes: (k141_102_14 and k141_225_18 and k141_225_19) or (k141_102_14 and k141_225_18 and k141_225_19 and k141_225_20) or (k141_102_15 and k141_225_18 and k141_225_19 and k141_225_20) or (k141_225_17 and k141_225_18 and k141_225_19 and k141_225_20) or (k141_225_17 and k141_225_18 and k141_225_19 and k141_225_20 and k141_225_21)
   MetaNetX MNXR95677

27. L-alanine transport via ABC system (periplasm) (ALAabcpp)
   L-Alanine [periplasm] + ATP [cytosol] + H2O [cytosol] => ADP [cytosol] + L-Alanine [cytosol] + H+ [cytosol] + Phosphate [cytosol]
   Genes: (k141_69_49 and k141_69_50 and k141_69_51) or (k141_69_48 and k141_69_49 and k141_69_50 and k141_69_51)
   MetaNetX MNXR95703

28. L-alanine transport in via sodium symport (periplasm) (ALAt4pp)
   L-Alanine [periplasm] + Sodium [periplasm] => L-Alanine [cytosol] + Sodium [cytosol]
   Genes: k141_38_3
   Rhea 29283, 29284; MetaNetX MNXR95692

29. D-allose transport via ABC system (periplasm) (ALLabcpp)
   D-Allose [periplasm] + ATP [cytosol] + H2O [cytosol] => ADP [cytosol] + D-Allose [cytosol] + H+ [cytosol] + Phosphate [cytosol]
   Genes: k141_225_125 and k141_38_13
   MetaNetX MNXR95775

30. Arbutin transport via PEP:Pyr PTS (periplasm) (ARBTptspp)
   Arbutin [periplasm] + Phosphoenolpyruvate [cytosol] => Arbutin 6-phosphate [cytosol] + Pyruvate [cytosol]
   Genes: k141_42_76 or (k141_17_15 and k141_42_76) or (k141_250_45 and k141_42_76)
   Rhea 34943, 34944; MetaNetX MNXR95932

31. L-arabinose transport via ABC system (periplasm) (ARBabcpp), EC 3.6.3.17
   L-Arabinose [periplasm] + ATP [cytosol] + H2O [cytosol] => ADP [cytosol] + L-Arabinose [cytosol] + H+ [cytosol] + Phosphate [cytosol]
   Genes: (k141_124_35 and k141_225_133) or (k141_225_132 and k141_38_12)
   MetaNetX MNXR95935

32. L-arginine transport via ABC system (periplasm) (ARGabcpp), EC 3.6.3.21
   L-Arginine [periplasm] + ATP [cytosol] + H2O [cytosol] => ADP [cytosol] + L-Arginine [cytosol] + H+ [cytosol] + Phosphate [cytosol]
   Genes: k141_65_5 or k141_98_17 or (k141_17_11 and k141_65_5) or (k141_17_11 and k141_98_17) or (k141_65_6 and k141_98_16) or (k141_65_7 and k141_69_9) or (k141_69_10 and k141_69_9) or (k141_69_8 and k141_98_17) or (k141_119_9 and k141_65_6 and k141_98_16) or (k141_182_6 and k141_65_6 and k141_98_16)
   Rhea 29879, 29880; MetaNetX MNXR95952

33. L-aspartate transport via ABC system (periplasm) (ASPabcpp), EC 3.6.3.21
   L-Aspartate [periplasm] + ATP [cytosol] + H2O [cytosol] => ADP [cytosol] + L-Aspartate [cytosol] + H+ [cytosol] + Phosphate [cytosol]
   Genes: k141_69_9 or (k141_65_7 and k141_69_9) or (k141_69_10 and k141_69_9) or (k141_69_10 and k141_69_9 and k141_98_17)
   Rhea 29039, 29040; MetaNetX MNXR96103

34. L-aspartate uptake via facillitated diffusion (ASPtpp)
   L-Aspartate [periplasm] <=> L-Aspartate [cytosol]

35. Succinate:aspartate antiporter (periplasm) (SUCASPtpp)
   L-Aspartate [periplasm] + Succinate [cytosol] <=> L-Aspartate [cytosol] + Succinate [periplasm]
   Rhea 29343, 29344; MetaNetX MNXR104611

36. Succinate transport via proton symport (2 H) (periplasm) (SUCCt2_2pp)
   2 H+ [periplasm] + Succinate [periplasm] => 2 H+ [cytosol] + Succinate [cytosol]
   Genes: k141_327_26
   Rhea 29303, 29304; MetaNetX MNXR104620

37. Aspartate transport via proton symport (2 H) (periplasm) (ASPt2_2pp)
   L-Aspartate [periplasm] + 2 H+ [periplasm] => L-Aspartate [cytosol] + 2 H+ [cytosol]
   Genes: k141_327_26
   Rhea 29287, 29288; MetaNetX MNXR96104

38. Butyrate transport via proton symport, reversible (periplasm) (BUTt2rpp)
   Butyrate (n-C4:0) [periplasm] + H+ [periplasm] => Butyrate (n-C4:0) [cytosol] + H+ [cytosol]
   Genes: k141_375_19
   MetaNetX MNXR96353

39. Butyrate transport via sodium symport (periplasm) (BUTt4pp)
   Butyrate (n-C4:0) [periplasm] + Sodium [periplasm] => Butyrate (n-C4:0) [cytosol] + Sodium [cytosol]
   Genes: k141_375_19
   MetaNetX MNXR96354

40. Benzyl alcohol transport in via proton symport (periplasm) (BZALCt2pp)
   Benzyl alcohol [periplasm] + H+ [periplasm] => Benzyl alcohol [cytosol] + H+ [cytosol]
   MetaNetX MNXR96360

41. Calcium transport via ABC system (periplasm) (CA2abcpp), EC 3.6.3.8
   ATP [cytosol] + Calcium [periplasm] + H2O [cytosol] => ADP [cytosol] + Calcium [cytosol] + H+ [cytosol] + Phosphate [cytosol]
   Genes: k141_14_15
   Rhea 18105, 18106; MetaNetX MNXR96434

42. Lysine/Cadaverine antiporter (periplasm) (CADVtpp)
   1,5-Diaminopentane [cytosol] + H+ [periplasm] + L-Lysine [periplasm] => 1,5-Diaminopentane [periplasm] + H+ [cytosol] + L-Lysine [cytosol]
   MetaNetX MNXR96445

43. Cadmium (Cd+2) transport out via proton antiport (periplasm) (CD2t4pp)
   Cadmium [cytosol] + H+ [periplasm] + Potassium [periplasm] => Cadmium [periplasm] + H+ [cytosol] + Potassium [cytosol]
   Genes: k141_45_12
   MetaNetX MNXR96498

44. Cellobiose transport via PEPPyr PTS (CELBpts)
   Cellobiose [extracellular space] + Phosphoenolpyruvate [cytosol] => 6-Phospho-beta-D-glucosyl-(1,4)-D-glucose [cytosol] + Pyruvate [cytosol]
   Genes: k141_42_76 or (k141_17_18 and k141_42_76) or (k141_207_42 and k141_42_76) or (k141_17_16 and k141_17_17 and k141_42_76) or (k141_17_17 and k141_207_42 and k141_42_76) or (k141_17_16 and k141_17_17 and k141_207_42 and k141_42_76) or (k141_17_17 and k141_17_18 and k141_207_42 and k141_42_76)
   MetaNetX MNXR96586

45. L-Cysteinylglycine (Cys-Gly) transport via ABC system (periplasm) (CGLYabcpp)
   ATP [cytosol] + Cys Gly [periplasm] + H2O [cytosol] => ADP [cytosol] + Cys Gly [cytosol] + H+ [cytosol] + Phosphate [cytosol]
   Genes: (k141_225_17 and k141_225_18 and k141_225_19 and k141_225_20) or (k141_225_17 and k141_225_18 and k141_225_19 and k141_225_20 and k141_225_21)
   MetaNetX MNXR96656

46. Chitobiose transport via PEP:Pyr PTS (periplasm) (CHTBSptspp)
   N,N'-diacetylchitobiose [periplasm] + Phosphoenolpyruvate [cytosol] => Diacetylchitobiose-6-phosphate [cytosol] + Pyruvate [cytosol]
   Genes: k141_42_76 or (k141_17_16 and k141_17_17 and k141_42_76)
   MetaNetX MNXR138170

47. CO2 transporter via diffusion (periplasm) (CO2tpp)
   CO2 [periplasm] <=> CO2 [cytosol]
   Genes: none (spontaneous)
   MetaNetX MNXR96810

48. Cobalt transport out via proton antiporter (periplasm) (COBALTt4pp)
   Co2+ [cytosol] + H+ [periplasm] + Potassium [periplasm] => Co2+ [periplasm] + H+ [cytosol] + Potassium [cytosol]
   Genes: k141_45_12
   MetaNetX MNXR96822

49. Copper transport via ABC system (periplasm) (CUabcpp), EC 3.6.3.4
   ATP [cytosol] + Copper [periplasm] + H2O [cytosol] => ADP [cytosol] + Copper [cytosol] + H+ [cytosol] + Phosphate [cytosol]
   Genes: k141_25_33 or k141_271_12
   Rhea 10376, 10377; MetaNetX MNXR96952

50. Co transport via diffusion (periplasm to cytosol) (Cotpp)
   Carbon monoxide [periplasm] <=> Carbon monoxide [cytosol]
   Genes: none (spontaneous)
   MetaNetX MNXR96863

51. D-alanine transport via ABC peptide transporter (DALAabcpp)
   D-Alanine [periplasm] + ATP [cytosol] + H2O [cytosol] => ADP [cytosol] + D-Alanine [cytosol] + H+ [cytosol] + Phosphate [cytosol]
   Genes: k141_69_48 and k141_69_49 and k141_69_50 and k141_69_51

52. D-arabinose transport via ABC system (periplasm) (DARBabcpp)
   D Arabinose [periplasm] + ATP [cytosol] + H2O [cytosol] => ADP [cytosol] + D Arabinose [cytosol] + H+ [cytosol] + Phosphate [cytosol]
   Genes: k141_124_35 and k141_225_133
   MetaNetX MNXR95934

53. D-xylonate reversible tranposrt (periplasm) (DXYLONtpp)
   D-Xylonate [periplasm] <=> D-Xylonate [cytosol]

54. 1-deoxy-d-xyluose transport (DXYLUDtpp)
   1-deoxy-D-xylulose [periplasm] + H+ [periplasm] => 1-deoxy-D-xylulose [cytosol] + H+ [cytosol]
   MetaNetX MNXR97834

55. Fatty-acid--CoA ligase (butanoate transport via vectoral Co-A coupling) (FACOAL40t2pp)
   ATP [cytosol] + Butyrate (n-C4:0) [periplasm] + CoA [cytosol] + H+ [periplasm] => AMP [cytosol] + Butanoyl-CoA [cytosol] + H+ [cytosol] + Diphosphate [cytosol]
   Genes: k141_316_22
   MetaNetX MNXR99201

56. Fatty-acid--CoA ligase (isovalerate transport via vectoral Co-A coupling) (FACOAL50It2pp)
   3-Methylbutanoic acid [periplasm] + ATP [cytosol] + CoA [cytosol] + H+ [periplasm] => AMP [cytosol] + H+ [cytosol] + Isovaleryl-CoA [cytosol] + Diphosphate [cytosol]
   Genes: k141_316_22
   MetaNetX MNXR99202

57. Iron (III) transport via ABC system (GTP) (periplasm) (FE3Gabcpp)
   Iron (Fe3+) [periplasm] + GTP [cytosol] + H2O [cytosol] => Iron (Fe3+) [cytosol] + GDP [cytosol] + H+ [cytosol] + Phosphate [cytosol]
   Genes: k141_197_21
   MetaNetX MNXR99513

58. Enterochelin transport2 via ABC system periplasm (FEENTER2tpp)
   ATP [cytosol] + Enterochelin [cytosol] + H2O [cytosol] => ADP [cytosol] + Enterochelin [periplasm] + H+ [cytosol] + Phosphate [cytosol]
   Genes: k141_32_32
   MetaNetX MNXR99542

59. Formamide transport (FOAMtrpp)
   Formamide [cytosol] <=> Formamide [periplasm]
   MetaNetX MNXR99611

60. Fructose transport via PEP:Pyr PTS (f6p generating) (periplasm) (FRUpts2pp)
   D-Fructose [periplasm] + Phosphoenolpyruvate [cytosol] => D-Fructose 6-phosphate [cytosol] + Pyruvate [cytosol]
   Genes: k141_42_76
   MetaNetX MNXR99662

61. D-fructose transport via PEP:Pyr PTS (periplasm) (FRUptspp)
   D-Fructose [periplasm] + Phosphoenolpyruvate [cytosol] => D-Fructose 1-phosphate [cytosol] + Pyruvate [cytosol]
   Genes: k141_217_10 or (k141_217_10 and k141_42_76) or (k141_217_10 and k141_217_9 and k141_42_76)
   MetaNetX MNXR99661

62. Fumarate transport via proton symport (2 H) (periplasm) (FUMt2_2pp)
   Fumarate [periplasm] + 2 H+ [periplasm] => Fumarate [cytosol] + 2 H+ [cytosol]
   Genes: k141_327_26
   Rhea 29331, 29332; MetaNetX MNXR99711

63. Sn-glycerol-3-phosphocholine transport via ABC system (periplasm) (G3PCabcpp)
   ATP [cytosol] + Sn-Glycero-3-phosphocholine [periplasm] + H2O [cytosol] => ADP [cytosol] + Sn-Glycero-3-phosphocholine [cytosol] + H+ [cytosol] + Phosphate [cytosol]
   Genes: (k141_276_3 and k141_27_63 and k141_367_20) or (k141_276_3 and k141_27_63 and k141_69_73) or (k141_276_3 and k141_27_63 and k141_80_5)
   MetaNetX MNXR99873

64. Sn-glycerol-3-phosphoglycerol transport via ABC system (periplasm) (G3PGabcpp)
   ATP [cytosol] + Glycerophosphoglycerol [periplasm] + H2O [cytosol] => ADP [cytosol] + Glycerophosphoglycerol [cytosol] + H+ [cytosol] + Phosphate [cytosol]
   Genes: (k141_276_3 and k141_27_63 and k141_367_20) or (k141_276_3 and k141_27_63 and k141_69_73) or (k141_276_3 and k141_27_63 and k141_80_5)
   MetaNetX MNXR99885

65. Sn-glycerol-3-phosphoethanolamine transport via ABC system (periplasm) (G3PIabcpp)
   ATP [cytosol] + Sn-Glycero-3-phospho-1-inositol [periplasm] + H2O [cytosol] => ADP [cytosol] + Sn-Glycero-3-phospho-1-inositol [cytosol] + H+ [cytosol] + Phosphate [cytosol]
   Genes: (k141_276_3 and k141_27_63 and k141_367_20) or (k141_276_3 and k141_27_63 and k141_69_73) or (k141_276_3 and k141_27_63 and k141_80_5)
   MetaNetX MNXR99887

66. Sn-glycerol-3-phosphoserine transport via ABC system (periplasm) (G3PSabcpp)
   ATP [cytosol] + Glycerophosphoserine [periplasm] + H2O [cytosol] => ADP [cytosol] + Glycerophosphoserine [cytosol] + H+ [cytosol] + Phosphate [cytosol]
   Genes: (k141_276_3 and k141_27_63 and k141_367_20) or (k141_276_3 and k141_27_63 and k141_69_73) or (k141_276_3 and k141_27_63 and k141_80_5)
   MetaNetX MNXR99892

67. D-galactose transport via ABC system (periplasm) (GALabcpp), EC 3.6.3.17
   ATP [cytosol] + D-Galactose [periplasm] + H2O [cytosol] => ADP [cytosol] + D-Galactose [cytosol] + H+ [cytosol] + Phosphate [cytosol]
   Genes: (k141_124_22 and k141_124_35) or (k141_124_35 and k141_38_12) or (k141_225_100 and k141_225_102 and k141_225_99) or (k141_225_100 and k141_225_101 and k141_225_102 and k141_225_99)
   MetaNetX MNXR100023

68. D-gluconate transport via proton symport, reversible (periplasm) (GLCNt2rpp)
   D-Gluconate [periplasm] + H+ [periplasm] => D-Gluconate [cytosol] + H+ [cytosol]
   Genes: k141_13_8
   Rhea 28831, 28832; MetaNetX MNXR100209

69. D-glucuronate transport via proton symport, reversible (periplasm) (GLCURt2rpp)
   D-Glucuronate [periplasm] + H+ [periplasm] => D-Glucuronate [cytosol] + H+ [cytosol]
   Genes: k141_335_5
   Rhea 28955, 28956; MetaNetX MNXR100234

70. D-glucose transport via ABC system (periplasm) (GLCabcpp), EC 3.6.3.17
   ATP [cytosol] + D-Glucose [periplasm] + H2O [cytosol] => ADP [cytosol] + D-Glucose [cytosol] + H+ [cytosol] + Phosphate [cytosol]
   Genes: (k141_124_22 and k141_124_35) or (k141_124_35 and k141_38_12) or (k141_141_16 and k141_27_63 and k141_302_19)
   MetaNetX MNXR100236

71. D-glucose transport via PEP:Pyr PTS (periplasm) (GLCptspp)
   D-Glucose [periplasm] + Phosphoenolpyruvate [cytosol] => D-Glucose 6-phosphate [cytosol] + Pyruvate [cytosol]
   Genes: k141_42_76 or k141_74_71 or (k141_42_76 and k141_74_71)
   MetaNetX MNXR100237

72. L-glutamine transport via ABC system (periplasm) (GLNabcpp), EC 3.6.3.21
   ATP [cytosol] + L-Glutamine [periplasm] + H2O [cytosol] => ADP [cytosol] + L-Glutamine [cytosol] + H+ [cytosol] + Phosphate [cytosol]
   Genes: (k141_69_10 and k141_69_8) or (k141_69_10 and k141_69_9)
   Rhea 29895, 29896; MetaNetX MNXR100258

73. L-glutamate transport via ABC system (periplasm) (GLUabcpp), EC 3.6.3.21
   ATP [cytosol] + L-Glutamate [periplasm] + H2O [cytosol] => ADP [cytosol] + L-Glutamate [cytosol] + H+ [cytosol] + Phosphate [cytosol]
   Genes: k141_69_9 or (k141_65_7 and k141_69_9) or (k141_69_10 and k141_69_9) or (k141_69_10 and k141_69_9 and k141_98_17)
   Rhea 29035, 29036; MetaNetX MNXR100299

74. L-glutamate transport via proton symport, reversible (periplasm) (GLUt2rpp)
   L-Glutamate [periplasm] + H+ [periplasm] => L-Glutamate [cytosol] + H+ [cytosol]
   Genes: k141_335_5
   MetaNetX MNXR100300

75. Na+/glutamate symport (periplasm) (GLUt4pp)
   L-Glutamate [periplasm] + Sodium [periplasm] => L-Glutamate [cytosol] + Sodium [cytosol]
   Genes: k141_335_5
   Rhea 29031, 29032; MetaNetX MNXR100285

76. Sn-Glycerol 2-phosphate transport via ABC system (periplasm) (GLYC2Pabcpp)
   ATP [cytosol] + Glycerol 2-phosphate [periplasm] + H2O [cytosol] => ADP [cytosol] + Glycerol 2-phosphate [cytosol] + H+ [cytosol] + Phosphate [cytosol]
   Genes: k141_276_3 and k141_27_63 and k141_80_5
   Rhea 34759, 34760; MetaNetX MNXR100318

77. Sn-Glycerol 3-phosphate transport via ABC system (periplasm) (GLYC3Pabcpp), EC 3.6.3.20
   ATP [cytosol] + Glycerol 3-phosphate [periplasm] + H2O [cytosol] => ADP [cytosol] + Glycerol 3-phosphate [cytosol] + H+ [cytosol] + Phosphate [cytosol]
   Genes: (k141_276_3 and k141_27_63 and k141_367_20) or (k141_276_3 and k141_27_63 and k141_69_73) or (k141_276_3 and k141_27_63 and k141_80_5)
   Rhea 21668, 21669; MetaNetX MNXR100320

78. Glycerol transport via channel (periplasm) (GLYCtpp)
   Glycerol [cytosol] <=> Glycerol [periplasm]
   Genes: none (spontaneous)
   Rhea 29675, 29676; MetaNetX MNXR100343

79. Glycine transport in via sodium symport (periplasm) (GLYt4pp)
   Glycine [periplasm] + Sodium [periplasm] => Glycine [cytosol] + Sodium [cytosol]
   Genes: k141_38_3
   MetaNetX MNXR100351

80. Guanine transport in via proton symport (periplasm) (GUAt2pp)
   Guanine [periplasm] + H+ [periplasm] => Guanine [cytosol] + H+ [cytosol]
   Genes: k141_196_3 or k141_307_3 or k141_32_34
   MetaNetX MNXR100466

81. Guanine transport via diffusion (periplasm) (GUAtpp)
   Guanine [periplasm] <=> Guanine [cytosol]
   Genes: k141_196_3 or k141_32_34
   MetaNetX MNXR100465

82. H2O transport via diffusion (periplasm) (H2Otpp)
   H2O [periplasm] <=> H2O [cytosol]
   Genes: none (spontaneous)
   Rhea 29667, 29668; MetaNetX MNXR98641

83. Hydrogen transport diffusion (periplasm) (H2tpp)
   Hydrogen [periplasm] <=> Hydrogen [cytosol]
   Genes: (k141_196_38 and k141_197_35) (can also be spontaneous)
   MetaNetX MNXR100495

84. Mercury  Hg2  transport via diffusion  periplasm to cytoplasm (HG2tppi)
   Mercury charged 2 [periplasm] => Mercury charged 2 [cytosol]

85. H+/K+ gastric/non-gastric P-ATPase and ABC ATPase (periplasm) (HKtpp), EC 3.6.3.10, 3.6.3.12
   ATP [cytosol] + H2O [cytosol] + Potassium [periplasm] => ADP [cytosol] + H+ [periplasm] + Potassium [cytosol] + Phosphate [cytosol]
   Genes: k141_197_17
   Rhea 16777, 16778; MetaNetX MNXR100657

86. Hypoxanthine transport in via proton symport (periplasm) (HXANt2pp)
   H+ [periplasm] + Hypoxanthine [periplasm] => H+ [cytosol] + Hypoxanthine [cytosol]
   Genes: k141_196_3
   MetaNetX MNXR100748

87. Hypoxanthine transport (periplasm) (HYXNtpp)
   Hypoxanthine [periplasm] <=> Hypoxanthine [cytosol]
   Genes: k141_196_3
   MetaNetX MNXR100749

88. L-isoleucine transport via ABC system (periplasm) (ILEabcpp)
   ATP [cytosol] + H2O [cytosol] + L-Isoleucine [periplasm] => ADP [cytosol] + H+ [cytosol] + L-Isoleucine [cytosol] + Phosphate [cytosol]
   Genes: (k141_65_7 and k141_69_9) or (k141_69_49 and k141_69_50 and k141_69_51) or (k141_69_48 and k141_69_49 and k141_69_50 and k141_69_51)
   Rhea 29819, 29820; MetaNetX MNXR100821

89. L-leucine transport via ABC system (periplasm) (LEUabcpp)
   ATP [cytosol] + H2O [cytosol] + L-Leucine [periplasm] => ADP [cytosol] + H+ [cytosol] + L-Leucine [cytosol] + Phosphate [cytosol]
   Genes: (k141_65_7 and k141_69_9) or (k141_69_49 and k141_69_50 and k141_69_51) or (k141_69_48 and k141_69_49 and k141_69_50 and k141_69_51)
   Rhea 29807, 29808; MetaNetX MNXR101054

90. D-Malate transport via proton symport (2 H) (periplasm) (MALDt2_2pp)
   2 H+ [periplasm] + D-Malate [periplasm] => 2 H+ [cytosol] + D-Malate [cytosol]
   Genes: k141_327_26
   Rhea 28715, 28716; MetaNetX MNXR101340

91. Maltohexaose transport via ABC system (periplasm) (MALTHXabcpp)
   ATP [cytosol] + H2O [cytosol] + Maltohexaose [periplasm] => ADP [cytosol] + H+ [cytosol] + Maltohexaose [cytosol] + Phosphate [cytosol]
   Genes: (k141_112_2 and k141_27_63 and k141_367_20) or (k141_27_63 and k141_367_19 and k141_367_20)
   MetaNetX MNXR101353

92. Maltose transport via ABC system (periplasm) (MALTabcpp), EC 3.6.3.19
   ATP [cytosol] + H2O [cytosol] + Maltose [periplasm] => ADP [cytosol] + H+ [cytosol] + Maltose [cytosol] + Phosphate [cytosol]
   Genes: (k141_112_2 and k141_27_63 and k141_367_20) or (k141_27_63 and k141_367_19 and k141_367_20)
   Rhea 22132, 22133; MetaNetX MNXR101362